Gut microbiome atlas model msp_0243: One carbon pool by folate
Organism: [Clostridium] sp. CAG:253 (metagenomic species pangenome msp_0243)
14 reactions.
The model file names no subsystems; reactions are grouped by the subsystem or pathway that their identifiers have in BiGG, VMH, KEGG or MetaCyc, so a group may be only a fragment of its pathway.

- NADH + H+ + Dihydrofolate => NAD + Tetrahydrofolate in the cytosol. 5,6,7,8-Tetrahydrofolate:NAD+ oxidoreductase (EC 1.5.1.3), no gene assigned.
- ATP + Formate + Tetrahydrofolate => ADP + Phosphate + 10-Formyltetrahydrofolate in the cytosol. Formate:tetrahydrofolate ligase (ADP-forming) (EC 3.5.4.9, 6.3.4.3), no gene assigned.
- H2O + 5-10-Methenyltetrahydrofolate <=> H+ + 10-Formyltetrahydrofolate in the cytosol. 5,10-Methenyltetrahydrofolate 5-hydrolase(decyclizing) (EC 3.5.4.9, 6.3.4.3), no gene assigned.
- 10-Formyltetrahydrofolate + L-Methionyl-tRNA => H+ + Tetrahydrofolate + N-Formylmethionyl-tRNA in the cytosol. 10-Formyltetrahydrofolate:L-methionyl-tRNA N-formyltransferase (EC 2.1.2.9), no gene assigned.
- 2 NADP + Tetrahydrofolate => 2 NADPH + 2 H+ + Folate in the cytosol. dihydrofolate reductase (EC 1.5.1.3), no gene assigned.
- 2 NAD + Tetrahydrofolate <=> 2 NADH + 2 H+ + Folate in the cytosol. 5,6,7,8-Tetrahydrofolate:NAD+ oxidoreductase (EC 1.5.1.3), no gene assigned.
- NADPH + H+ + Dihydrofolate => NADP + Tetrahydrofolate in the cytosol. 5,6,7,8-Tetrahydrofolate:NADP+ oxidoreductase (EC 1.5.1.3), no gene assigned.
- NADP + 5-10-Methylenetetrahydrofolate <=> NADPH + 5-10-Methenyltetrahydrofolate in the cytosol. 5,10-methylenetetrahydrofolate:NADP+ oxidoreductase (EC 1.5.1.5), no gene assigned.
- H2O + 5-10-Methenyltetrahydrofolate + GAR => 2 H+ + Tetrahydrofolate + N-Formyl-GAR in the cytosol. rxn03005 (EC 2.1.2.2), no gene assigned.
- NADPH + H+ + 5-10-Methylenetetrahydrofolate => NADP + 5-Methyltetrahydrofolate in the cytosol. 5-methyltetrahydrofolate:NADP+ oxidoreductase (EC 1.5.1.20, 1.7.99.5), no gene assigned.
- NAD + Dihydrofolate => NADH + H+ + Folate in the cytosol. Dihydrofolate:NAD+ oxidoreductase (EC 1.5.1.3), no gene assigned.
- NADP + Dihydrofolate => NADPH + H+ + Folate in the cytosol. Dihydrofolate:NADP+ oxidoreductase (EC 1.5.1.3), no gene assigned.
- ATP + 5-Formyltetrahydrofolate => ADP + Phosphate + 5-10-Methenyltetrahydrofolate in the cytosol. 5-Formyltetrahydrofolate cyclo-ligase (ADP-forming) (EC 6.3.3.2), no gene assigned.
- NADH + H+ + 5-10-Methylenetetrahydrofolate => NAD + 5-Methyltetrahydrofolate in the cytosol. 5-methyltetrahydrofolate:NAD+ oxidoreductase (EC 1.5.1.20), no gene assigned.